A KEGG organism pathway
Organism: Chlamydia trachomatis L3/404/LN (Prokaryotes > Bacteria > Chlamydiota > Chlamydia)
Projected from a reference pathway through KEGG orthologs, so not all of it need apply to this organism.

Reactions:
- Glycine => L-Serine. 5,10-Methylenetetrahydrofolate + Glycine + H2O <=> Tetrahydrofolate + L-Serine (R00945, EC 2.1.2.1). Catalysed by glycine hydroxymethyltransferase: L3404_00451.
- Glycine => Ammonia. Glycine + Tetrahydrofolate + NAD+ <=> 5,10-Methylenetetrahydrofolate + Ammonia + CO2 + NADH + H+ (R01221, EC 1.4.1.27). Catalysed by dihydrolipoyl dehydrogenase: L3404_00585; glycine cleavage system H protein: L3404_00287.
- (S)-Malate <=> Oxaloacetate. (S)-Malate + NAD+ <=> Oxaloacetate + NADH + H+ (R00342, EC 1.1.1.37). Catalysed by malate dehydrogenase: L3404_00390.

Name of this pathway: Glyoxylate and dicarboxylate metabolism - Chlamydia trachomatis L3/404/LN
KEGG pathway ctrn00630
Class: Metabolism > Carbohydrate metabolism
